Taurine and hypotaurine metabolism in Achromobacter xylosoxidans
Subsystem of 85698.0 (lanl/friendlyNets), a genome-scale metabolic model of Achromobacter xylosoxidans. It holds 4 reactions and 6 genes.
The model file names no subsystems; reactions are grouped by the subsystem or pathway that their identifiers have in BiGG, VMH, KEGG or MetaCyc, so a group may be only a fragment of its pathway.

1. ATP:acetate phosphotransferase (rxn00225_c0), EC 2.7.2.1, 2.7.2.15
   ATP + Acetate <-> Acetylphosphate + ADP  (cytosol)
   Genes: I6I48_RS30185 [WP_049054974.1]

2. acetyl-CoA:phosphate acetyltransferase (rxn00173_c0), EC 2.3.1.8
   Phosphate + Acetyl-CoA <-> CoA + Acetylphosphate  (cytosol)
   Genes: I6I48_RS30180 [WP_024070154.1] or WP_054447483.1

3. acetyl-phosphate:sulfite S-acetyltransferase (acyl-phosphate hydrolysing, 2-oxoethyl-forming) (rxn03923_c0), EC 2.3.3.15
   Sulfoacetaldehyde + Phosphate <-> Sulfite + Acetylphosphate  (cytosol)
   Genes: WP_112957628.1

4. Taurine, 2-oxoglutarate:O2 oxidoreductase (sulfite-forming) (rxn03630_c0), EC 1.14.11.17
   O2 + 2-Oxoglutarate + Taurine -> CO2 + Succinate + Sulfite + Aminoacetaldehyde  (cytosol)
   Genes: I6I48_RS09230 [WP_049055537.1] or WP_006389543.1